Reactions with no subsystem in an organism or community that the file does not name (part 2 of 3)
Subsystem of Liu2012 - Genome-scale metabolic network of Scheffersomyces stipitis (iTL885) (mrivas/teraflux), a genome-scale metabolic model of an organism or community that the file does not name. It holds 822 reactions and 659 genes.

- C220COA + 10 COA + 10 H2O + 10 NAD + 10 O2 <-> 11 ACCOA + 10 H2O2 + 10 H + 10 NADH in the cytoplasm. SS0462, encoded by PICST_54590 and PICST_55180 and PICST_79854 and PICST_30193 and PICST_32846 and PICST_75424.
- C240COA + 11 COA + 11 H2O + 11 NAD + 11 O2 <-> 12 ACCOA + 11 H2O2 + 11 H + 11 NADH in the cytoplasm. SS0463, encoded by PICST_54590 and PICST_55180 and PICST_79854 and PICST_30193 and PICST_32846 and PICST_75424.
- C260COA + 12 COA + 12 H2O + 12 NAD + 12 O2 <-> 13 ACCOA + 12 H2O2 + 12 H + 12 NADH in the cytoplasm. SS0464, encoded by PICST_54590 and PICST_55180 and PICST_79854 and PICST_30193 and PICST_32846 and PICST_75424.
- C80COA + 3 COA + 3 H2O + 3 NAD + 3 O2 <-> 4 ACCOA + 3 H2O2 + 3 H + 3 NADH in the cytoplasm. SS0465, encoded by PICST_54590 and PICST_55180 and PICST_79854 and PICST_30193 and PICST_32846 and PICST_75424.
- C60COA + 2 COA + 2 FAD + 2 H2O + 2 NAD <-> 3 ACCOA + 2 FADH2 + 2 H + 2 NADH in the cytoplasm. SS0467, encoded by PICST_54590 and PICST_55180 and PICST_79854 and PICST_30193 and PICST_32846 and PICST_33103.
- C80COA + 3 COA + 3 FAD + 3 H2O + 3 NAD <-> 4 ACCOA + 3 FADH2 + 3 H + 3 NADH in the cytoplasm. SS0468, encoded by PICST_54590 and PICST_55180 and PICST_79854 and PICST_30193 and PICST_32846 and PICST_33103.
- C100COA + 4 COA + 4 FAD + 4 H2O + 4 NAD <-> 5 ACCOA + 4 FADH2 + 4 H + 4 NADH in the cytoplasm. SS0469, encoded by PICST_54590 and PICST_55180 and PICST_79854 and PICST_30193 and PICST_32846 and PICST_33103.
- C120COA + 5 COA + 5 FAD + 5 H2O + 5 NAD <-> 6 ACCOA + 5 FADH2 + 5 H + 5 NADH in the cytoplasm. SS0470, encoded by PICST_54590 and PICST_55180 and PICST_79854 and PICST_30193 and PICST_32846 and PICST_33103.
- C140COA + 6 COA + 6 FAD + 6 H2O + 6 NAD <-> 7 ACCOA + 6 FADH2 + 6 H + 6 NADH in the cytoplasm. SS0471, encoded by PICST_54590 and PICST_55180 and PICST_79854 and PICST_30193 and PICST_32846 and PICST_33103.
- C160COA + 7 COA + 7 FAD + 7 H2O + 7 NAD <-> 8 ACCOA + 7 FADH2 + 7 H + 7 NADH in the cytoplasm. SS0472, encoded by PICST_54590 and PICST_55180 and PICST_79854 and PICST_30193 and PICST_32846 and PICST_33103.
- C170COA + 6 COA + 6 FAD + 6 H2O + 6 NAD <-> 7 ACCOA + 6 FADH2 + 6 H + 6 NADH + PPCOA in the cytoplasm. SS0473, encoded by PICST_54590 and PICST_55180 and PICST_79854 and PICST_30193 and PICST_32846 and PICST_33103.
- C180COA + 8 COA + 8 FAD + 8 H2O + 8 NAD <-> 9 ACCOA + 8 FADH2 + 8 H + 8 NADH in the cytoplasm. SS0474, encoded by PICST_54590 and PICST_55180 and PICST_79854 and PICST_30193 and PICST_32846 and PICST_33103.
- C200COA + 9 COA + 9 FAD + 9 H2O + 9 NAD <-> 10 ACCOA + 9 FADH2 + 9 H + 9 NADH in the cytoplasm. SS0475, encoded by PICST_54590 and PICST_55180 and PICST_79854 and PICST_30193 and PICST_32846 and PICST_33103.
- C220COA + 10 COA + 10 FAD + 10 H2O + 10 NAD <-> 11 ACCOA + 10 FADH2 + 10 H + 10 NADH in the cytoplasm. SS0476, encoded by PICST_54590 and PICST_55180 and PICST_79854 and PICST_30193 and PICST_32846 and PICST_33103.
- C240COA + 11 COA + 11 FAD + 11 H2O + 11 NAD <-> 12 ACCOA + 11 FADH2 + 11 H + 11 NADH in the cytoplasm. SS0477, encoded by PICST_54590 and PICST_55180 and PICST_79854 and PICST_30193 and PICST_32846 and PICST_33103.
- C260COA + 12 COA + 12 FAD + 12 H2O + 12 NAD <-> 13 ACCOA + 12 FADH2 + 12 H + 12 NADH in the cytoplasm. SS0478, encoded by PICST_54590 and PICST_55180 and PICST_79854 and PICST_30193 and PICST_32846 and PICST_33103.
- ACCOA + HSER <-> COA + OAHSER in the cytoplasm. SS0794, encoded by PICST_30795 or PICST_76901.
- 20 H + 7 MALCOA + 14 NADPH + PPCOA <-> C170 + 7 CO2 + 8 COA + 6 H2O + 14 NADP in the cytoplasm. SS0399, encoded by PICST_85125 and PICST_80966.
- ATP + C170 + COA <-> AMP + C170COA + PPI in the cytoplasm. SS0379, encoded by PICST_35069 or PICST_55002 or PICST_65071 or PICST_89450.
- C170COA + H + NADPH + O2 <-> C171COA + 2 H2O + NADP in the cytoplasm. SS0352, encoded by PICST_70693.
- ATP + C171 + COA <-> AMP + C171COA + PPI in the cytoplasm. SS0380, encoded by PICST_35069 or PICST_55002 or PICST_65071 or PICST_89450.
- 22 H + 7 MALCOA + 15 NADPH + O2 + PPCOA <-> C171COA + 7 CO2 + 7 COA + 9 H2O + 15 NADP in the cytoplasm. SS0405, encoded by PICST_85125 and PICST_80966.
- 21 H + 7 MALCOA + 14 NADPH + PPCOA <-> C170COA + 7 CO2 + 7 COA + 7 H2O + 14 NADP in the cytoplasm. SS0401, encoded by PICST_85125 and PICST_80966.
- 21 H + 7 MALCOA + 15 NADPH + O2 + PPCOA <-> C171 + 7 CO2 + 8 COA + 8 H2O + 15 NADP in the cytoplasm. SS0402, encoded by PICST_85125 and PICST_80966.
- 0.019 C100COA + 0.115 C120COA + 0.058 C140COA + 0.18 C160COA + 0.078 C161COA + 0.035 C180COA + 0.315 C181COA + 0.094 C182COA + 0.012 C183COA + 0.011 C205COA + 0.01 C220COA + 0.028 C60COA + 0.023 C80COA <-> ACOA in the cytoplasm. SS0538, no gene assigned.
- ACOA + GL3P <-> 0.01 AGL3P + COA in the cytoplasm. SS0481, encoded by PICST_45343 or PICST_81897.
- ACOA + 0.01 AGL3P <-> COA + 0.01 PA in the cytoplasm. SS0482, encoded by PICST_61839 or PICST_77657.
- H2O + PA <-> 0.01 DAG + PI in the cytoplasm. SS0493, encoded by PICST_67964.
- 0.01 D45PI + H2O <-> 0.01 DAG + 6 H + TPI in the cytoplasm. SS0296, encoded by PICST_42966.
- DAG + PC <-> AGPC + TG in the cytoplasm. SS0495, encoded by PICST_72946.
- ACOA + 0.01 AGPC <-> COA + 0.01 PC in the cytoplasm. SS0511, encoded by PICST_89421.
- 0.01 PDME + SAM <-> 0.01 PC + SAH in the cytoplasm. SS0485, no gene assigned.
- H2O + 0.01 PC <-> CHO + H + 0.01 PA in the cytoplasm. SS0496, encoded by PICST_81277.
- ATP + CHO <-> ADP + H + PCHO in the cytoplasm. SS0515, encoded by PICST_28965.
- CTP + H + PCHO <-> CDPCHO + PPI in the cytoplasm. SS0514, encoded by PICST_31198.
- CDPCHO + 0.01 DAG <-> CMP + H + 0.01 PC in the cytoplasm. SS0510, encoded by PICST_40464.
- G3PC + H2O <-> CHO + GL3P + H in the cytoplasm. SS0518, encoded by PICST_35844.
- DHAP + H + NADH <-> GL3P + NAD in the cytoplasm. SS0479, encoded by PICST_83071 or PICST_90446.
- GL3P + H2O <-> GL + PI in the cytoplasm. SS0486, encoded by PICST_42440.
- ATP + GL <-> ADP + GL3P + H in the cytoplasm. SS0487, encoded by PICST_66162.
- GL + NADP <-> GLYN + H + NADPH in the cytoplasm. SS0489, encoded by PICST_63050.
- ATP + GLYN <-> ADP + DHAP + H in the cytoplasm. SS0494, encoded by PICST_31117 or PICST_53027 or PICST_57462.
- F1P <-> DHAP + GLYAL in the cytoplasm. SS0223, encoded by PICST_85951.
- DHAP <-> MTHGXL + PI in the cytoplasm. SS0231, no gene assigned.
- MTHGXL + RGT <-> LGT in the cytoplasm. SS0314, encoded by PICST_64811.
- H2O + LGT <-> DLAC + H + RGT in the cytoplasm. SS0313, encoded by PICST_31656.
- FALD + NAD + RGT <-> FGT + H + NADH in the cytoplasm. SS0277, encoded by PICST_29252.
- FGT + H2O <-> FOR + H + RGT in the cytoplasm. SS0278, encoded by PICST_65460.
- FKYN + H2O <-> FOR + H + KYN in the cytoplasm. SS0126, encoded by PICST_66527.
- FOR + NAD <-> CO2 + NADH in the cytoplasm. SS0225, encoded by PICST_33765 or PICST_47526 or PICST_91526.
- FRMD + H2O <-> FOR + NH3 in the cytoplasm. SS0226, encoded by PICST_28914.
- FALD + H2O + NAD <-> FOR + 2 H + NADH in the cytoplasm. SS0252, encoded by PICST_38880.
- 2 H + LNST + 3 NADPH + 3 O2 <-> FOR + 4 H2O + IGST + 3 NADP in the cytoplasm. SS0551, encoded by PICST_63421.
- ATP + FOR + THF <-> 10FTHF + ADP + PI in the cytoplasm. SS0569, encoded by PICST_88119.
- H2O + METHF <-> 10FTHF + H in the cytoplasm. SS0572, encoded by PICST_88119.
- 10FTHF + GAR <-> FGAR + H + THF in the cytoplasm. SS0704, encoded by PICST_34864.
- ATP + FGAR + GLN + H2O <-> ADP + FGAM + GLU + H + PI in the cytoplasm. SS0747, encoded by PICST_75569.
- ATP + FGAM <-> ADP + AIR + 2 H + PI in the cytoplasm. SS0745, encoded by PICST_78660.
- AIR + 2 H <-> AHM + GLAL + PI in the cytoplasm. SS0646, no gene assigned.
- AHM + ATP <-> ADP + AHMP + H in the cytoplasm. SS0648, encoded by PICST_70077.
- AHMP + ATP <-> ADP + AHMPP in the cytoplasm. SS0649, encoded by PICST_70077.
- AHMPP + H + THZP <-> PPI + THMP in the cytoplasm. SS0658, encoded by PICST_77822.
- H2O + THMP <-> PI + THM in the cytoplasm. SS0651, encoded by PICST_74933 or PICST_82137.
- 2 H2O + TPP <-> H + 2 PI + THM in the cytoplasm. SS0650, encoded by PICST_74933 or PICST_82137 or PICST_72696.
- ATP + THM <-> AMP + H + TPP in the cytoplasm. SS0654, encoded by PICST_46967 or PICST_59866.
- ATP + TPP <-> ADP + THMTP in the cytoplasm. SS0655, encoded by PICST_46967 or PICST_59866.
- ATP + THMP <-> ADP + TPP in the cytoplasm. SS0657, no gene assigned.
- H2O + THM <-> AHM + H + THZ in the cytoplasm. SS0656, encoded by PICST_70077.
- ATP + THZ <-> ADP + H + THZP in the cytoplasm. SS0647, encoded by PICST_77822.
- DHP <-> AHHMP + GLAL + H in the cytoplasm. SS0566, encoded by PICST_66087.
- AHHMP + ATP <-> AHHMD + AMP + H in the cytoplasm. SS0571, encoded by PICST_66087.
- AIR + CO2 <-> CAIR + H in the cytoplasm. SS0696, encoded by PICST_81265.
- ASP + ATP + CAIR <-> ADP + H + PI + SAICAR in the cytoplasm. SS0746, encoded by PICST_49451.
- GLU + H <-> CO2 + GABA in the cytoplasm. SS0256, encoded by PICST_40180 or PICST_55334 or PICST_87778.
- CHOR + GLN <-> DECHOR + GLU in the cytoplasm. SS0561, encoded by PICST_74393.
- ATP + GLU + THF <-> ADP + H + PI + THFG in the cytoplasm. SS0579, encoded by PICST_47181 or PICST_71737.
- ATP + DMNAD + GLN + H2O <-> AMP + GLU + NAD + PPI in the cytoplasm. SS0592, encoded by PICST_40885.
- GLN + H2O + PRPP <-> GLU + PPI + PRAM in the cytoplasm. SS0708, encoded by PICST_78788.
- ATP + GLN + H2O + XMP <-> AMP + GLU + GMP + 2 H + PPI in the cytoplasm. SS0709, encoded by PICST_70121.
- 2 ATP + GLN + H2O + HCO3 <-> 2 ADP + CAP + GLU + 2 H + PI in the cytoplasm. SS0757, encoded by PICST_90563 or (PICST_50410 and PICST_28533).
- ASP + CAP <-> CAASP + H + PI in the cytoplasm. SS0758, encoded by PICST_90563 or (PICST_50410 and PICST_28533).
- DOROA + H2O <-> CAASP + H in the cytoplasm. SS0759, encoded by PICST_32048.
- ATP + GLN + H2O + UTP <-> ADP + CTP + GLU + 2 H + PI in the cytoplasm. SS0765, encoded by PICST_78143.
- CTP + H + 0.01 PA <-> 0.01 CDPDG + PPI in the cytoplasm. SS0501, encoded by PICST_78259.
- 0.01 CDPDG + SER <-> CMP + H + 0.01 PS in the cytoplasm. SS0053, encoded by PICST_51913.
- H + 0.01 PS <-> CO2 + 0.01 PE in the cytoplasm. SS0503, encoded by PICST_40695.
- 0.01 PE + SAM <-> H + 0.01 PMME + SAH in the cytoplasm. SS0483, encoded by PICST_57055.
- 0.01 PMME + SAM <-> H + 0.01 PDME + SAH in the cytoplasm. SS0484, no gene assigned.
- CDPETN + 0.01 DAG <-> CMP + H + 0.01 PE in the cytoplasm. SS0517, encoded by PICST_40464.
- 0.01 CDPDG + MYOI <-> CMP + H + 0.01 PINS in the cytoplasm. SS0293, encoded by PICST_28132.
- ATP + 0.01 PINS <-> ADP + H + 0.01 PINSP in the cytoplasm. SS0298, encoded by PICST_49430 or PICST_42745 or PICST_33151.
- ATP + 0.01 PINSP <-> ADP + H + 0.01 PINSBP in the cytoplasm. SS0299, encoded by PICST_59054.
- ATP + 0.01 PINS <-> ADP + H + 0.01 PINS4P in the cytoplasm. SS0300, encoded by PICST_49430 or PICST_79239.
- ATP + 0.01 PINS4P <-> ADP + 0.01 D45PI + H in the cytoplasm. SS0297, encoded by PICST_64487.
- PINS <-> DAG + H + MYOCYPI in the cytoplasm. SS0507, encoded by PICST_70308.
- ACOA + 0.01 DAG <-> COA + 0.01 TG in the cytoplasm. SS0497, no gene assigned.
- CER3 + PINS <-> IPC in the cytoplasm. SS0534, encoded by PICST_91106.
- GDPMAN + IPC <-> MIPC in the cytoplasm. SS0535, encoded by PICST_83423.
- MIPC + PINS <-> MIP2C in the cytoplasm. SS0536, encoded by PICST_78790.
- CTP + H + PETHM <-> CDPETN + PPI in the cytoplasm. SS0519, encoded by PICST_76493.
- ATP + CDP <-> ADP + CTP in the cytoplasm. SS0719, encoded by PICST_67856.
- CTP + H2O <-> CDP + H + PI in the cytoplasm. SS0739, encoded by PICST_75213.
- CDP + H2O <-> CMP + H + PI in the cytoplasm. SS0714, encoded by PICST_75213.
- CDP + TRDRD <-> DCDP + H2O + TRDOX in the cytoplasm. SS0751, encoded by (PICST_29856 and PICST_70259 and PICST_39568) or (PICST_75662 and PICST_70259 and PICST_39568).
- ATP + DCMP <-> ADP + DCDP in the cytoplasm. SS0768, encoded by PICST_90609.
- GDP + TRDRD <-> DGDP + H2O + TRDOX in the cytoplasm. SS0750, encoded by (PICST_29856 and PICST_70259 and PICST_39568) or (PICST_75662 and PICST_70259 and PICST_39568).
- ATP + DGMP <-> ADP + DGDP in the cytoplasm. SS0707, encoded by PICST_72675.
- TRDRD + UDP <-> DUDP + H2O + TRDOX in the cytoplasm. SS0752, encoded by (PICST_29856 and PICST_70259 and PICST_39568) or (PICST_75662 and PICST_70259 and PICST_39568).
- ATP + DUMP <-> ADP + DUDP in the cytoplasm. SS0777, encoded by PICST_90609.
- H + NADPH + TRDOX <-> NADP + TRDRD in the cytoplasm. SS0774, encoded by PICST_59792.
- ATP + CMP <-> ADP + CDP in the cytoplasm. SS0767, encoded by PICST_90609.
- CTP + MVL <-> CDP + H + PMVL in the cytoplasm. SS0828, encoded by PICST_40742.
- ATP + MVL <-> ADP + H + PMVL in the cytoplasm. SS0827, encoded by PICST_40742.
- GTP + MVL <-> GDP + H + PMVL in the cytoplasm. SS0829, encoded by PICST_40742.
- MVL + UTP <-> H + PMVL + UDP in the cytoplasm. SS0830, encoded by PICST_40742.
- ATP + PMVL <-> ADP + PPMVL in the cytoplasm. SS0831, encoded by PICST_52257.
- ATP + PPMVL <-> ADP + CO2 + IPPP + PI in the cytoplasm. SS0821, encoded by PICST_90752.
- DMPP + IPPP <-> GPP + PPI in the cytoplasm. SS0820, encoded by PICST_46658 or PICST_89338.
- GPP + IPPP <-> FPP + PPI in the cytoplasm. SS0824, encoded by PICST_46658 or PICST_89338.
- 2 FPP + H + NADPH <-> NADP + 2 PPI + SQL in the cytoplasm. SS0555, encoded by PICST_83429.
- H + NADPH + O2 + SQL <-> H2O + NADP + S23E in the cytoplasm. SS0554, encoded by PICST_75910.
- S23E <-> LNST in the cytoplasm. SS0552, encoded by PICST_77382.
- FPP + IPPP <-> GGDP + PPI in the cytoplasm. SS0822, encoded by PICST_46658 or (PICST_32799 and PICST_55783).
- GGDP + IPPP <-> PENDP + PPI in the cytoplasm. SS0823, encoded by PICST_29164 or PICST_41956.
- IPPP <-> DMPP in the cytoplasm. SS0826, encoded by PICST_68990.
- ATP + NH3 + UTP <-> ADP + CTP + 2 H + PI in the cytoplasm. SS0764, encoded by PICST_78143.
- ASP + ATP + GLN + H2O <-> AMP + ASN + GLU + H + PPI in the cytoplasm. SS0783, encoded by PICST_83540.
- ASN + H2O <-> ASP + NH3 in the cytoplasm. SS0784, encoded by PICST_39982 or PICST_30946.
- ASP + ATP <-> ADP + BASP in the cytoplasm. SS0062, encoded by PICST_69242.
- BASP + H + NADPH <-> ASPSA + NADP + PI in the cytoplasm. SS0061, encoded by PICST_89195.
- ASPSA + H + NADH <-> HSER + NAD in the cytoplasm. SS0067, encoded by PICST_57619.
- ASPSA + H + NADPH <-> HSER + NADP in the cytoplasm. SS0068, encoded by PICST_57619.
- ATP + HSER <-> ADP + H + PHSER in the cytoplasm. SS0069, encoded by PICST_85224.
- H2O + PHSER <-> PI + THR in the cytoplasm. SS0072, encoded by PICST_65754.
- GLU + H2O + NAD <-> AKG + H + NADH + NH3 in the cytoplasm. SS0787, encoded by PICST_78004.
- ICIT + NADP <-> AKG + CO2 + NADPH in the cytoplasm. SS0263, encoded by PICST_43870.
- AKG + H + NADPH + NH3 <-> GLU + H2O + NADP in the cytoplasm. SS0788, encoded by PICST_82969.
- AKG + GLN + H + NADH <-> 2 GLU + NAD in the cytoplasm. SS0789, encoded by PICST_87428.
- ATP + GSN <-> ADP + GMP + H in the cytoplasm. SS0664, no gene assigned.
- GN + PRPP <-> GMP + PPI in the cytoplasm. SS0682, encoded by PICST_66841.
- ATP + GMP <-> ADP + GDP in the cytoplasm. SS0705, encoded by PICST_72675.
- GDP + H2O <-> GMP + H + PI in the cytoplasm. SS0715, encoded by PICST_82228 or PICST_75213.
- GMP + H2O <-> GSN + PI in the cytoplasm. SS0737, encoded by PICST_32593 or PICST_47650.
- GSN + PI <-> GN + R1P in the cytoplasm. SS0668, no gene assigned.
- DG + PI <-> DR1P + GN in the cytoplasm. SS0669, no gene assigned.
- DT + PI <-> DR1P + THYM in the cytoplasm. SS0677, no gene assigned.
- DR1P <-> DR5P in the cytoplasm. SS0679, encoded by PICST_77218 or PICST_91072.
- GSN + H2O <-> GN + RIB in the cytoplasm. SS0683, encoded by PICST_60105.
- GN + H2O + H <-> NH3 + XAN in the cytoplasm. SS0710, encoded by PICST_36448.
- PI + XTSN <-> R1P + XAN in the cytoplasm. SS0748, no gene assigned.
- R1P <-> R5P in the cytoplasm. SS0219, encoded by PICST_77218 or PICST_91072.
- ATP + RIB <-> ADP + H + R5P in the cytoplasm. SS0189, encoded by PICST_75489.
- RL5P <-> R5P in the cytoplasm. SS0190, encoded by PICST_76151 or PICST_57049.
- CMP + H2O <-> CYTS + R5P in the cytoplasm. SS0660, no gene assigned.
- CYTS + H2O + H <-> NH3 + URA in the cytoplasm. SS0763, encoded by PICST_30000 and PICST_78481 and PICST_77724.
- PRPP + URA <-> PPI + UMP in the cytoplasm. SS0776, encoded by PICST_47473.
- H2O + UDP <-> H + PI + UMP in the cytoplasm. SS0726, encoded by PICST_82228 or PICST_75213.
- H2O + UMP <-> PI + URI in the cytoplasm. SS0730, encoded by PICST_32593 or PICST_47650.
- CYTD + H2O + H <-> NH3 + URI in the cytoplasm. SS0766, encoded by PICST_39066.
- ATP + URI <-> ADP + H + UMP in the cytoplasm. SS0778, encoded by PICST_81319.
- H + OMP <-> CO2 + UMP in the cytoplasm. SS0762, encoded by PICST_50417.
- ATP + UMP <-> ADP + UDP in the cytoplasm. SS0775, encoded by PICST_90609.
- GTP + URI <-> GDP + H + UMP in the cytoplasm. SS0779, encoded by PICST_81319.
- R5P + URA <-> H2O + PURI5P in the cytoplasm. SS0782, encoded by PICST_84338 or PICST_63360 or PICST_58964 or PICST_46601 or PICST_33477.
- PI + RNAM <-> H + NICD + R1P in the cytoplasm. SS0588, no gene assigned.
- H2O + NAD <-> ADPRIB + H + NICD in the cytoplasm. SS0585, no gene assigned.
- H2O + NICD <-> NH3 + NICA in the cytoplasm. SS0595, encoded by PICST_33075.
- H + NICA + PRPP <-> NAMN + PPI in the cytoplasm. SS0593, encoded by PICST_87669.
- ATP + H + NAMN <-> DMNAD + PPI in the cytoplasm. SS0596, encoded by PICST_81173.
- ATP + DMNAD + NH3 <-> AMP + H + NAD + PPI in the cytoplasm. SS0591, encoded by PICST_40885.
- 2 H + PRPP + QULN <-> CO2 + NAMN + PPI in the cytoplasm. SS0597, encoded by PICST_36541.
- H2O + HYXN + NAD <-> H + NADH + XAN in the cytoplasm. SS0755, no gene assigned.
- H2O + NAD + XAN <-> H + NADH + URATE in the cytoplasm. SS0756, no gene assigned.
- 2 H2O + O2 + URATE <-> ATN + CO2 + H2O2 in the cytoplasm. SS0754, encoded by PICST_40781.
- ATN + H2O <-> ATT in the cytoplasm. SS0698, encoded by PICST_34891.
- H + NADH + RIBOL <-> NAD + RIB in the cytoplasm. SS0235, no gene assigned.
- GTRP + H2O <-> GMP + GTP in the cytoplasm. SS0738, encoded by PICST_42119 or PICST_56209.
- ATP + GLY + PRAM <-> ADP + GAR + H + PI in the cytoplasm. SS0744, encoded by PICST_78660.
- H2O + METTHF + OMVAL <-> AKP + THF in the cytoplasm. SS0607, encoded by PICST_38073.
- GTP + H2O <-> AHTD + FOR + H in the cytoplasm. SS0570, encoded by PICST_34960.
- AHTD + 3 H2O <-> DHP + 2 H + 3 PI in the cytoplasm. SS0562, encoded by PICST_43722 or PICST_82654.
- DHPP + H2O <-> DHP + H + PI in the cytoplasm. SS0584, encoded by PICST_47969 or PICST_51012 or PICST_85287 or PICST_53653 or PICST_50344 or PICST_15102 or PICST_51353 or PICST_82790.
- AHTD + H2O <-> DHPP + PPI in the cytoplasm. SS0583, encoded by PICST_47969 or PICST_51012 or PICST_85287 or PICST_53653 or PICST_50344 or PICST_15102 or PICST_51353 or PICST_82790.
- RL5P <-> DB4P + FOR + H in the cytoplasm. SS0626, encoded by PICST_65046.
- 4R5AU + DB4P <-> D8RL + 2 H2O + PI in the cytoplasm. SS0631, encoded by PICST_40556.
- 2 D8RL <-> 4R5AU + RIBFLAV in the cytoplasm. SS0632, encoded by PICST_51333.
- APRBU + H2O <-> 4R5AU + PI in the cytoplasm. SS0634, encoded by PICST_74933 or PICST_82137.
- ATP + RIBFLAV <-> ADP + FMN + H in the cytoplasm. SS0630, encoded by PICST_50354.
- ATP + FMN + H <-> FAD + PPI in the cytoplasm. SS0628, encoded by PICST_40011.
- GTP + 3 H2O <-> D6RP5P + FOR + 2 H + PPI in the cytoplasm. SS0629, encoded by PICST_30471.
- D6RP5P + H2O + H <-> APRU + NH3 in the cytoplasm. SS0627, encoded by PICST_53707.
- APRU + H + NADPH <-> APRBU + NADP in the cytoplasm. SS0633, encoded by PICST_53707.
- H + IGST + NADPH <-> DMZYMST + NADP in the cytoplasm. SS0539, encoded by PICST_36016.
- DMZYMST + 3 H + 3 NADPH + 3 O2 <-> 4 H2O + IMZYMST + 3 NADP in the cytoplasm. SS0543, encoded by PICST_78360 or PICST_74706.
- IMZYMST + NAD <-> CO2 + H + IIMZYMST + NADH in the cytoplasm. SS0544, encoded by PICST_71224.
- H + IIMZYMST + NADPH <-> MZYMST + NADP in the cytoplasm. SS0545, encoded by PICST_61325.
- 3 H + MZYMST + 3 NADPH + 3 O2 <-> 4 H2O + IZYMST + 3 NADP in the cytoplasm. SS0546, encoded by PICST_78360 or PICST_74706.
- IZYMST + NAD <-> CO2 + H + IIZYMST + NADH in the cytoplasm. SS0547, encoded by PICST_71224.
- H + IIZYMST + NADPH <-> NADP + ZYMST in the cytoplasm. SS0548, encoded by PICST_61325.
- SAM + ZYMST <-> FEST + H + SAH in the cytoplasm. SS0553, encoded by PICST_80971.
- FEST <-> EPST in the cytoplasm. SS0550, encoded by PICST_73274.
- EPST + H + NADPH + O2 <-> ERTROL + 2 H2O + NADP in the cytoplasm. SS0549, encoded by PICST_28450.
- ERTROL + H + NADPH + O2 <-> ERTEOL + 2 H2O + NADP in the cytoplasm. SS0540, encoded by PICST_73043.
- ERTROL + H + NADH + O2 <-> ERTEOL + 2 H2O + NAD in the cytoplasm. SS0541, encoded by PICST_73043.
- ERTEOL + H + NADPH <-> ERGOST + NADP in the cytoplasm. SS0542, encoded by PICST_29811.
- H2O + KYN <-> ALA + AN + H in the cytoplasm. SS0128, encoded by PICST_55542.
- H2O + HKYN <-> ALA + HAN in the cytoplasm. SS0127, encoded by PICST_55542.
- HAN + O2 <-> CMUSA + H in the cytoplasm. SS0124, encoded by PICST_76205.
- CMUSA + H <-> AMSA + CO2 in the cytoplasm. SS0130, no gene assigned.
- AMSA + H2O + NAD <-> AMUCO + 2 H + NADH in the cytoplasm. SS0133, no gene assigned.
- AMUCO + H2O + H + NADPH <-> AKA + NADP + NH3 in the cytoplasm. SS0134, no gene assigned.
- CMUSA <-> H2O + H + QULN in the cytoplasm. SS0131, no gene assigned.
- DHAP + IASP <-> 2 H2O + PI + QULN in the cytoplasm. SS0577, no gene assigned.
- H + KYN + NADPH + O2 <-> H2O + HKYN + NADP in the cytoplasm. SS0129, encoded by PICST_40545.
- ACOA + DHAP <-> 0.01 AT3P2 + COA in the cytoplasm. SS0488, encoded by PICST_81897 or PICST_45343.
- GLYAL + H + NADPH <-> GL + NADP in the cytoplasm. SS0499, encoded by PICST_29079 or PICST_45137 or PICST_31312 or PICST_34588.
- DAGPY + H2O <-> H + PA + PI in the cytoplasm. SS0508, no gene assigned.
- ATP + PA <-> ADP + DAGPY in the cytoplasm. SS0509, no gene assigned.
- H2O + TPI <-> MYOBISPI + PI in the cytoplasm. SS0294, encoded by PICST_58872 or PICST_82710.
- H2O + MYOBISPI <-> MYOIP + PI in the cytoplasm. SS0505, no gene assigned.
- H2O + MYOIP <-> MYOI + PI in the cytoplasm. SS0506, no gene assigned.
- MYOI + NAD <-> H + KEMYOI + NADH in the cytoplasm. SS0295, encoded by PICST_64256 or PICST_78306.
- H2O + MI3P <-> MYOI + PI in the cytoplasm. SS0500, encoded by PICST_63274.
- ACOA + SPH <-> CER2 + COA in the cytoplasm. SS0531, encoded by PICST_32904 or PICST_45900.
- CER2 + H + NADPH + O2 <-> CER3 + H2O + NADP in the cytoplasm. SS0532, encoded by PICST_42944.
- CER2 <-> CER1 + 2 H in the cytoplasm. SS0533, encoded by PICST_77904.
- CER1 + UDPG <-> GCYLCR + UDP in the cytoplasm. SS0537, encoded by PICST_34303.
- ATP + C182 + COA <-> AMP + C182COA + PPI in the cytoplasm. SS0383, encoded by PICST_35069 or PICST_55002 or PICST_65071 or PICST_89450.
- ATP + C181 + COA <-> AMP + C181COA + PPI in the cytoplasm. SS0382, encoded by PICST_35069 or PICST_55002 or PICST_65071 or PICST_89450.
- ATP + C180 + COA <-> AMP + C180COA + PPI in the cytoplasm. SS0381, encoded by PICST_35069 or PICST_55002 or PICST_65071 or PICST_89450.
- C180COA + 3 H + MALCOA + 2 NADPH <-> C200COA + CO2 + COA + H2O + 2 NADP in the cytoplasm. SS0417, encoded by PICST_85125 and PICST_80966.
- C200COA + 5 H + 5 NADPH + 5 O2 <-> C205COA + 10 H2O + 5 NADP in the cytoplasm. SS0356, no gene assigned.
- ATP + C205 + COA <-> AMP + C205COA + PPI in the cytoplasm. SS0386, encoded by PICST_35069 or PICST_55002 or PICST_65071 or PICST_89450.
- ATP + C200 + COA <-> AMP + C200COA + PPI in the cytoplasm. SS0385, encoded by PICST_35069 or PICST_55002 or PICST_65071 or PICST_89450.
- C200COA + 3 H + MALCOA + 2 NADPH <-> C220COA + CO2 + COA + H2O + 2 NADP in the cytoplasm. SS0422, encoded by PICST_85125 and PICST_80966.
- ATP + C220 + COA <-> AMP + C220COA + PPI in the cytoplasm. SS0387, encoded by PICST_35069 or PICST_55002 or PICST_65071 or PICST_89450.
- C220COA + 3 H + MALCOA + 2 NADPH <-> C240COA + CO2 + COA + H2O + 2 NADP in the cytoplasm. SS0425, encoded by PICST_85125 and PICST_80966.
- ATP + C240 + COA <-> AMP + C240COA + PPI in the cytoplasm. SS0388, encoded by PICST_35069 or PICST_55002 or PICST_65071 or PICST_89450.
- C240COA + 3 H + MALCOA + 2 NADPH <-> C260COA + CO2 + COA + H2O + 2 NADP in the cytoplasm. SS0428, encoded by PICST_85125 and PICST_80966.
- ATP + C260 + COA <-> AMP + C260COA + PPI in the cytoplasm. SS0389, encoded by PICST_35069 or PICST_55002 or PICST_65071 or PICST_89450.
- C160COA + H + SER <-> CO2 + COA + DHSPH in the cytoplasm. SS0527, encoded by PICST_84331 and PICST_90811.
- DHSPH + H + NADPH <-> NADP + SPH in the cytoplasm. SS0522, no gene assigned.
- H + NADPH + O2 + SPH <-> 2 H2O + NADP + PSPH in the cytoplasm. SS0521, encoded by PICST_77904.
- H + NADPH + O2 + SPH <-> H2O + NADP + PSPH in the cytoplasm. SS0524, encoded by PICST_77904.
- H2O + PHSP <-> PI + PSPH in the cytoplasm. SS0526, encoded by PICST_28253.
- ATP + PSPH <-> ADP + H + PHSP in the cytoplasm. SS0529, encoded by PICST_54239.
- PHSP <-> C16AE + PETHM in the cytoplasm. SS0523, encoded by PICST_87778.
- ATP + ETHAM <-> ADP + H + PETHM in the cytoplasm. SS0516, encoded by PICST_59919.
- DHSP <-> C16A + PETHM in the cytoplasm. SS0530, encoded by PICST_87778.
- DHSP + H2O <-> PI + SPH in the cytoplasm. SS0525, encoded by PICST_28253.
- ATP + SPH <-> ADP + DHSP + H in the cytoplasm. SS0528, encoded by PICST_54239.
- C160 + 3 H + MALCOA + 2 NADPH <-> C180 + CO2 + COA + H2O + 2 NADP in the cytoplasm. SS0406, encoded by PICST_85125 and PICST_80966.
- C180 + 3 H + MALCOA + 2 NADPH <-> C200 + CO2 + COA + H2O + 2 NADP in the cytoplasm. SS0415, encoded by PICST_85125 and PICST_80966.
- C200 + 3 H + MALCOA + 2 NADPH <-> C220 + CO2 + COA + H2O + 2 NADP in the cytoplasm. SS0420, encoded by PICST_85125 and PICST_80966.
- C220 + 3 H + MALCOA + 2 NADPH <-> C240 + CO2 + COA + H2O + 2 NADP in the cytoplasm. SS0423, encoded by PICST_85125 and PICST_80966.
- C240 + 3 H + MALCOA + 2 NADPH <-> C260 + CO2 + COA + H2O + 2 NADP in the cytoplasm. SS0426, encoded by PICST_85125 and PICST_80966.
- C180 + 8 H + MALCOA + 7 NADPH + 5 O2 <-> C205 + CO2 + COA + 11 H2O + 7 NADP in the cytoplasm. SS0418, encoded by PICST_85125 and PICST_80966.
- C160 + 4 H + MALCOA + 3 NADPH + O2 <-> C181 + CO2 + COA + 3 H2O + 3 NADP in the cytoplasm. SS0409, encoded by PICST_85125 and PICST_80966.
- C160 + 5 H + MALCOA + 4 NADPH + 2 O2 <-> C182 + CO2 + COA + 5 H2O + 4 NADP in the cytoplasm. SS0411, encoded by PICST_85125 and PICST_80966.
- C160 + 6 H + MALCOA + 5 NADPH + 3 O2 <-> C183 + CO2 + COA + 7 H2O + 5 NADP in the cytoplasm. SS0413, encoded by PICST_85125 and PICST_80966.
- C140 + 4 H + MALCOA + 3 NADPH + O2 <-> C161 + CO2 + COA + 3 H2O + 3 NADP in the cytoplasm. SS0397, encoded by PICST_85125 and PICST_80966.
- H + INDPYR <-> CO2 + IDACAL in the cytoplasm. SS0122, encoded by PICST_62095.
- H + IDACAL + NADH <-> INDETH + NAD in the cytoplasm. SS0168, encoded by PICST_68558 or PICST_29079 or PICST_31312.
- H + IDACAL + NADPH <-> INDETH + NADP in the cytoplasm. SS0169, encoded by PICST_29079 or PICST_45137.
- 4HPP + O2 <-> CO2 + HOMOGEN in the cytoplasm. SS0135, encoded by PICST_46345.
- HOMOGEN + O2 <-> H + MACAC in the cytoplasm. SS0137, encoded by PICST_54624.
- MACAC <-> FUACAC in the cytoplasm. SS0138, no gene assigned.
- FUACAC + H2O <-> ACTAC + FUM + H in the cytoplasm. SS0136, no gene assigned.
- H + PHPYR <-> CO2 + PHAL in the cytoplasm. SS0103, encoded by PICST_62095.